Cardiolipin Biosynthesis CL(8:0/20:0/i-22:0/a-25:0) (SMP0328543)

Organism: Mus musculus
Category: Metabolite Pathway / Metabolic

Description:
Cardiolipin (CL) is an important component of the inner mitochondrial membrane where it constitutes about 20% of the total lipid composition. It is essential for the optimal function of numerous enzymes that are involved in mitochondrial energy metabolism (Wikipedia). Cardiolipin biosynthesis occurs mainly in the mitochondria, but there also exists an alternative synthesis route for CDP-diacylglycerol that takes place in the endoplasmic reticulum. This second route may supplement this pathway. All membrane-localized enzymes are coloured dark green in the image. First, dihydroxyacetone phosphate (or glycerone phosphate) from glycolysis is used by the cytosolic enzyme glycerol-3-phosphate dehydrogenase [NAD(+)] to synthesize sn-glycerol 3-phosphate. Second, the mitochondrial outer membrane enzyme glycerol-3-phosphate acyltransferase esterifies an acyl-group to the sn-1 position of sn-glycerol 3-phosphate to form 1-acyl-sn-glycerol 3-phosphate (lysophosphatidic acid or LPA). Third, the enzyme 1-acyl-sn-glycerol-3-phosphate acyltransferase converts LPA into phosphatidic acid (PA or 1,2-diacyl-sn-glycerol 3-phosphate) by esterifying an acyl-group to the sn-2 position of the glycerol backbone. PA is then transferred to the inner mitochondrial membrane to continue cardiolipin synthesis. Fourth, magnesium-dependent phosphatidate cytidylyltransferase catalyzes the conversion of PA into CDP-diacylglycerol. Fifth, CDP-diacylglycerol--glycerol-3-phosphate 3-phosphatidyltransferase synthesizes phosphatidylglycerophosphate (PGP). Sixth, phosphatidylglycerophosphatase and protein-tyrosine phosphatase dephosphorylates PGP to form phosphatidylglycerol (PG). Last, cardiolipin synthase catalyzes the synthesis of cardiolipin by transferring a phosphatidyl group from a second CDP-diacylglycerol to PG. It requires a divalent metal cation cofactor.

References:
PMID 3027100, PMID 3755721, PMID 3015943, PMID 1721057, PMID 16682971, PMID 16141072